One subsystem of AspWSBS2006 (maureencarey/paradigm), a genome-scale metabolic model of an organism or community that the file does not name: 102 reactions and 20 genes.
The model file names no subsystems; reactions are grouped by the subsystem or pathway that their identifiers have in BiGG, VMH, KEGG or MetaCyc, so a group may be only a fragment of its pathway.

1. Ethanesulfonate transport via ABC system
   ATP [cytosol] + Ethanesulfonate [extracellular space] + H2O [cytosol] -> ADP [cytosol] + Ethanesulfonate [cytosol] + H+ [cytosol] + Phosphate [cytosol]
   Genes: A8A55_2572-t41_1-p1
   MetaNetX MNXR97977

2. Hexanesulfonate transport via ABC system
   ATP [cytosol] + H2O [cytosol] + Hexanesulfonate [extracellular space] -> ADP [cytosol] + H+ [cytosol] + Hexanesulfonate [cytosol] + Phosphate [cytosol]
   Genes: A8A55_2572-t41_1-p1
   MetaNetX MNXR100620

3. Cysteate transport via ABC system
   L-Cysteate [extracellular space] + ATP [cytosol] + H2O [cytosol] -> L-Cysteate [cytosol] + ADP [cytosol] + H+ [cytosol] + Phosphate [cytosol]
   Genes: A8A55_2572-t41_1-p1
   MetaNetX MNXR101033

4. Methanesulfonate transport via ABC system
   ATP [cytosol] + H2O [cytosol] + Methanesulfonate [extracellular space] -> ADP [cytosol] + H+ [cytosol] + Methanesulfonate [cytosol] + Phosphate [cytosol]
   Genes: A8A55_2572-t41_1-p1
   MetaNetX MNXR101741

5. Copper export via ATPase, EC 3.6.3.4
   ATP [cytosol] + Copper [cytosol] + H2O [cytosol] -> ADP [cytosol] + Copper [extracellular space] + H+ [cytosol] + Phosphate [cytosol]
   Genes: A8A55_0032-t41_1-p1
   Rhea 10378, 10377; MetaNetX MNXR96950

6. Potassium ABC transporter, EC 3.6.3.10, 3.6.3.12
   ATP [cytosol] + H2O [cytosol] + Potassium [extracellular space] -> ADP [cytosol] + H+ [cytosol] + Potassium [cytosol] + Phosphate [cytosol]
   Genes: A8A55_2678-t41_1-p1
   Rhea 16778, 16779; MetaNetX MNXR100657

7. Spermidine transport via ABC system, EC 3.6.3.31
   ATP [cytosol] + H2O [cytosol] + Spermidine [extracellular space] -> ADP [cytosol] + H+ [cytosol] + Phosphate [cytosol] + Spermidine [cytosol]
   Genes: A8A55_0071-t41_1-p1 or A8A55_2572-t41_1-p1
   Rhea 30000, 30002; MetaNetX MNXR104494

8. Iron (III) transport via ABC system, EC 3.6.3.30
   ATP [cytosol] + Iron (Fe3+) [extracellular space] + H2O [cytosol] -> ADP [cytosol] + Iron (Fe3+) [cytosol] + H+ [cytosol] + Phosphate [cytosol]
   Genes: (A8A55_0870-t41_1-p1 and A8A55_2855-t41_1-p1) or A8A55_0264-t41_1-p1
   Rhea 12334, 12333; MetaNetX MNXR99525

9. Putrescine transport via ABC system, EC 3.6.3.31
   ATP [cytosol] + H2O [cytosol] + Putrescine [extracellular space] -> ADP [cytosol] + H+ [cytosol] + Phosphate [cytosol] + Putrescine [cytosol]
   Genes: A8A55_0071-t41_1-p1 or A8A55_2572-t41_1-p1
   Rhea 29998, 29997; MetaNetX MNXR103338

10. Na+/K+ Exchanging ATPase, EC 3.6.3.9
   ATP [cytosol] + H2O [cytosol] + Potassium [extracellular space] + Sodium [cytosol] -> ADP [cytosol] + H+ [cytosol] + Potassium [cytosol] + Sodium [extracellular space] + Phosphate [cytosol]
   Genes: A8A55_1589-t41_1-p1
   Rhea 18353, 18355; MetaNetX MNXR102074

11. Inositol transport in via ABC transport
   ATP [cytosol] + H2O [cytosol] + Myo-Inositol [extracellular space] -> ADP [cytosol] + H+ [cytosol] + Myo-Inositol [cytosol] + Phosphate [cytosol]
   Genes: A8A55_0264-t41_1-p1
   MetaNetX MNXR100846

12. Calcium efflux  via ABC system, EC 3.6.3.8
   ATP [cytosol] + Calcium [cytosol] + H2O [cytosol] -> ADP [cytosol] + Calcium [extracellular space] + H+ [cytosol] + Phosphate [cytosol]
   Genes: A8A55_1589-t41_1-p1
   Rhea 18108, 18105; MetaNetX MNXR96435

13. Sulfoacetate transport via ABC system
   ATP [cytosol] + H2O [cytosol] + Sulfoacetate [extracellular space] -> ADP [cytosol] + H+ [cytosol] + Phosphate [cytosol] + Sulfoacetate [cytosol]
   Genes: A8A55_2572-t41_1-p1
   MetaNetX MNXR104645

14. Zinc transport via ABC system, EC 3.6.3.5
   ATP [cytosol] + H2O [cytosol] + Zinc [extracellular space] -> ADP [cytosol] + H+ [cytosol] + Phosphate [cytosol] + Zinc [cytosol]
   Genes: A8A55_0264-t41_1-p1
   Rhea 29796, 29798; MetaNetX MNXR105281

15. Iron  III  dicitrate transport via ABC system
   ATP [cytosol] + 2 Citrate [extracellular space] + Iron (Fe3+) [extracellular space] + H2O [cytosol] -> ADP [cytosol] + 2 Citrate [cytosol] + Iron (Fe3+) [cytosol] + H+ [cytosol] + Phosphate [cytosol]
   Genes: A8A55_0264-t41_1-p1
   MetaNetX MNXR99538

16. L-glutamine transport via ABC system, EC 3.6.3.21
   ATP [cytosol] + L-Glutamine [extracellular space] + H2O [cytosol] -> ADP [cytosol] + L-Glutamine [cytosol] + H+ [cytosol] + Phosphate [cytosol]
   Genes: A8A55_0024-t41_1-p1
   Rhea 29895, 29896; MetaNetX MNXR100258

17. D-glucuronate transport via proton symport, reversible
   D-Glucuronate [extracellular space] + H+ [extracellular space] -> D-Glucuronate [cytosol] + H+ [cytosol]
   Genes: A8A55_1113-t41_1-p1
   Rhea 28956, 28957; MetaNetX MNXR100234

18. Taurine transport via ABC system, EC 3.6.3.36
   ATP [cytosol] + H2O [cytosol] + Taurine C2H7NO3S [extracellular space] -> ADP [cytosol] + H+ [cytosol] + Phosphate [cytosol] + Taurine C2H7NO3S [cytosol]
   Genes: A8A55_2572-t41_1-p1
   Rhea 14613, 14616; MetaNetX MNXR104732

19. Oligo-cellulose transport via ABC system
   ATP [cytosol] + Cellulose (n=4 repeating units) [extracellular space] + H2O [cytosol] -> ADP [cytosol] + Cellulose (n=4 repeating units) [cytosol] + H+ [cytosol] + Phosphate [cytosol]
   Genes: A8A55_0264-t41_1-p1
   MetaNetX MNXR96590

20. Mannobiose transport via ABC transporter
   ATP [cytosol] + H2O [cytosol] + Mannobiose (beta-1,4) [extracellular space] -> ADP [cytosol] + H+ [cytosol] + Mannobiose (beta-1,4) [cytosol] + Phosphate [cytosol]
   Genes: A8A55_0264-t41_1-p1
   MetaNetX MNXR101393

21. MOPS transport via ABC system
   ATP [cytosol] + H2O [cytosol] + MOPS [extracellular space] -> ADP [cytosol] + H+ [cytosol] + MOPS [cytosol] + Phosphate [cytosol]
   Genes: A8A55_2572-t41_1-p1
   MetaNetX MNXR101703

22. Adenosine transport in via proton symport
   Adenosine [extracellular space] + H+ [extracellular space] -> Adenosine [cytosol] + H+ [cytosol]
   Genes: A8A55_0618-t41_1-p1
   Rhea 29989, 29990; MetaNetX MNXR95461

23. Cytidine transport in via proton symport
   Cytidine [extracellular space] + H+ [extracellular space] -> Cytidine [cytosol] + H+ [cytosol]
   Genes: A8A55_0618-t41_1-p1
   Rhea 29985, 29986; MetaNetX MNXR97044

24. Iron (II) transport via ABC system
   ATP [cytosol] + Fe2+ [extracellular space] + H2O [cytosol] -> ADP [cytosol] + Fe2+ [cytosol] + H+ [cytosol] + Phosphate [cytosol]
   Genes: (A8A55_0870-t41_1-p1 and A8A55_2855-t41_1-p1) or A8A55_0419-t41_1-p1 or A8A55_1749-t41_1-p1
   MetaNetX MNXR99504

25. Manganese transport via ABC system, EC 3.6.3.35
   ATP [cytosol] + H2O [cytosol] + Manganese [extracellular space] -> ADP [cytosol] + H+ [cytosol] + Manganese [cytosol] + Phosphate [cytosol]
   Genes: A8A55_0264-t41_1-p1
   Rhea 17368, 17365; MetaNetX MNXR101680

26. H+-exporting ATPase, EC 3.6.3.6
   ATP [cytosol] + H2O [cytosol] + H+ [cytosol] -> ADP [cytosol] + 2 H+ [extracellular space] + Phosphate [cytosol]
   Genes: (A8A55_1628-t41_1-p1 and A8A55_1628-t41_1-p1) or A8A55_0032-t41_1-p1
   Rhea 20853, 20852; MetaNetX MNXR96133

27. D-galacturonate transport via proton symport, reversible
   D-Galacturonate [extracellular space] + H+ [extracellular space] -> D-Galacturonate [cytosol] + H+ [cytosol]
   Genes: A8A55_1113-t41_1-p1
   MetaNetX MNXR100020

28. Cellobiose transport via ATP transporter
   ATP [cytosol] + Cellobiose [extracellular space] + H2O [cytosol] -> ADP [cytosol] + Cellobiose [cytosol] + H+ [cytosol] + Phosphate [cytosol]
   Genes: A8A55_0264-t41_1-p1
   MetaNetX MNXR96587

29. Oligo-cellulose (6) transport via ABC system
   ATP [cytosol] + Cellulose (n=6 repeating units) [extracellular space] + H2O [cytosol] -> ADP [cytosol] + Cellulose (n=6 repeating units) [cytosol] + H+ [cytosol] + Phosphate [cytosol]
   Genes: A8A55_0264-t41_1-p1
   MetaNetX MNXR96583

30. Mannotriose transport via ABC transporter
   ATP [cytosol] + H2O [cytosol] + Mannotriose (beta-1,4) [extracellular space] -> ADP [cytosol] + H+ [cytosol] + Mannotriose (beta-1,4) [cytosol] + Phosphate [cytosol]
   Genes: A8A55_0264-t41_1-p1
   MetaNetX MNXR101398

31. Mannotetraose transport via ABC transporter
   ATP [cytosol] + H2O [cytosol] + Mannotetraose [extracellular space] -> ADP [cytosol] + H+ [cytosol] + Mannotetraose [cytosol] + Phosphate [cytosol]
   Genes: A8A55_0264-t41_1-p1
   MetaNetX MNXR101399

32. Butanesulfonate transport via ABC system
   ATP [cytosol] + Butanesulfonate [extracellular space] + H2O [cytosol] -> ADP [cytosol] + Butanesulfonate [cytosol] + H+ [cytosol] + Phosphate [cytosol]
   Genes: A8A55_2572-t41_1-p1
   MetaNetX MNXR96350

33. Isethionate transport via ABC system
   ATP [cytosol] + H2O [cytosol] + Isethionate [extracellular space] -> ADP [cytosol] + H+ [cytosol] + Isethionate [cytosol] + Phosphate [cytosol]
   Genes: A8A55_2572-t41_1-p1
   MetaNetX MNXR100880

34. Pyrophosphate energized proton pump, EC 3.6.1.1
   H2O [cytosol] + Diphosphate [cytosol] -> H+ [extracellular space] + 2 Phosphate [cytosol]
   Rhea 24578, 24576; KEGG R00004; MetaNetX MNXR100808

35. L glutamate transport via proton symport  reversible
   L-Glutamate [extracellular space] + H+ [extracellular space] -> L-Glutamate [cytosol] + H+ [cytosol]
   MetaNetX MNXR100300

36. Maltose transport via ABC system, EC 3.6.3.19
   ATP [cytosol] + H2O [cytosol] + Maltose [extracellular space] -> ADP [cytosol] + H+ [cytosol] + Maltose [cytosol] + Phosphate [cytosol]
   Rhea 22133, 22134; MetaNetX MNXR101362

37. Thiamine transport via ABC system
   ATP [cytosol] + H2O [cytosol] + Thiamin [extracellular space] -> ADP [cytosol] + H+ [cytosol] + Phosphate [cytosol] + Thiamin [cytosol]
   Rhea 29812, 29811; MetaNetX MNXR104827

38. Manganese transport in via proton symport
   H+ [extracellular space] + Manganese [extracellular space] -> H+ [cytosol] + Manganese [cytosol]
   Rhea 29008, 29007; MetaNetX MNXR101681

39. Maltotriose transport via ABC system, EC 3.6.3
   ATP [cytosol] + H2O [cytosol] + Maltotriose [extracellular space] -> ADP [cytosol] + H+ [cytosol] + Maltotriose [cytosol] + Phosphate [cytosol]
   MetaNetX MNXR101358

40. L aspartate reversible transport via proton symport
   L-Aspartate [extracellular space] + H+ [extracellular space] -> L-Aspartate [cytosol] + H+ [cytosol]
   MetaNetX MNXR96106

41. Sn-Glycerol 3-phosphate transport via ABC system, EC 3.6.3.20
   ATP [cytosol] + Glycerol 3-phosphate [extracellular space] + H2O [cytosol] -> ADP [cytosol] + Glycerol 3-phosphate [cytosol] + H+ [cytosol] + Phosphate [cytosol]
   Rhea 21668, 21669; MetaNetX MNXR100320

42. Maltohexaose transport via ABC system
   ATP [cytosol] + H2O [cytosol] + Maltohexaose [extracellular space] -> ADP [cytosol] + H+ [cytosol] + Maltohexaose [cytosol] + Phosphate [cytosol]
   MetaNetX MNXR101353

43. Sulfate transport via ABC system, EC 3.6.3.25
   ATP [cytosol] + H2O [cytosol] + Sulfate [extracellular space] -> ADP [cytosol] + H+ [cytosol] + Phosphate [cytosol] + Sulfate [cytosol]
   Rhea 10195, 10193; MetaNetX MNXR104655

44. ATP synthase three protons for one ATP
   ADP [cytosol] + 3 H+ [extracellular space] + Phosphate [cytosol] -> ATP [cytosol] + H2O [cytosol] + 2 H+ [cytosol]

45. Nickel transport via ABC system, EC 3.6.3.24
   ATP [cytosol] + H2O [cytosol] + Nickel [extracellular space] -> ADP [cytosol] + H+ [cytosol] + Nickel [cytosol] + Phosphate [cytosol]
   Rhea 15557, 15560; MetaNetX MNXR101959

46. Phosphatidylglycerol transport via ABC system (n-C14:1, periplasm)
   ATP [cytosol] + H2O [cytosol] + Phosphatidylglycerol (ditetradec-7-enoyl, n-C14:1) [cytosol] -> ADP [cytosol] + H+ [cytosol] + Phosphatidylglycerol (ditetradec-7-enoyl, n-C14:1) [extracellular space] + Phosphate [cytosol]
   Genes: A8A55_0870-t41_1-p1 or A8A55_2080-t41_1-p1 or A8A55_3159-t41_1-p1

47. Phosphatidylglycerol transport via ABC system (n-C18:0, periplasm)
   ATP [cytosol] + H2O [cytosol] + Phosphatidylglycerol (dioctadecanoyl, n-C18:0) [cytosol] -> ADP [cytosol] + H+ [cytosol] + Phosphatidylglycerol (dioctadecanoyl, n-C18:0) [extracellular space] + Phosphate [cytosol]
   Genes: A8A55_0870-t41_1-p1 or A8A55_2080-t41_1-p1 or A8A55_3159-t41_1-p1

48. D-alanyl-D-alanine (DalaDala) transport via ABC system (periplasm)
   D-Alanyl-D-alanine [extracellular space] + ATP [cytosol] + H2O [cytosol] -> ADP [cytosol] + D-Alanyl-D-alanine [cytosol] + H+ [cytosol] + Phosphate [cytosol]
   Genes: A8A55_0587-t41_1-p1

49. Phosphatidylglycerophosphate transport via ABC system (n-C14:0, periplasm)
   ATP [cytosol] + H2O [cytosol] + Phosphatidylglycerophosphate (ditetradecanoyl, n-C14:0) [cytosol] -> ADP [cytosol] + H+ [cytosol] + Phosphatidylglycerophosphate (ditetradecanoyl, n-C14:0) [extracellular space] + Phosphate [cytosol]
   Genes: A8A55_0870-t41_1-p1 or A8A55_2080-t41_1-p1 or A8A55_3159-t41_1-p1

50. Sn-Glycerol 2-phosphate transport via ABC system (periplasm)
   ATP [cytosol] + Glycerol 2-phosphate [extracellular space] + H2O [cytosol] -> ADP [cytosol] + Glycerol 2-phosphate [cytosol] + H+ [cytosol] + Phosphate [cytosol]
   Genes: A8A55_0264-t41_1-p1

51. Fatty-acid-CoA ligase (decanoate transport via vectoral Co-A coupling)
   ATP [cytosol] + CoA [cytosol] + Decanoate (n-C10:0) [extracellular space] + H+ [extracellular space] -> AMP [cytosol] + Decanoyl-CoA (n-C10:0CoA) [cytosol] + H+ [cytosol] + Diphosphate [cytosol]
   Genes: A8A55_0094-t41_1-p1

52. Lipid (cold) A transport via ABC system (periplasm)
   ATP [cytosol] + H2O [cytosol] + Cold adapted KDO(2)-lipid (A) [cytosol] -> ADP [cytosol] + H+ [cytosol] + Cold adapted KDO(2)-lipid (A) [extracellular space] + Phosphate [cytosol]
   Genes: A8A55_2080-t41_1-p1 or A8A55_3159-t41_1-p1

53. Fatty-acid-CoA ligase (hexadecenoate transport via vectoral Co-A coupling)
   ATP [cytosol] + CoA [cytosol] + H+ [extracellular space] + Hexadecenoate (n-C16:1) [extracellular space] -> AMP [cytosol] + H+ [cytosol] + Hexadecenoyl-CoA (n-C16:1CoA) [cytosol] + Diphosphate [cytosol]
   Genes: A8A55_0094-t41_1-p1

54. Lipid A transport via ABC system (periplasm)
   ATP [cytosol] + H2O [cytosol] + KDO(2)-lipid (A) [cytosol] -> ADP [cytosol] + H+ [cytosol] + KDO(2)-lipid (A) [extracellular space] + Phosphate [cytosol]
   Genes: A8A55_0870-t41_1-p1 or A8A55_2080-t41_1-p1 or A8A55_3159-t41_1-p1

55. Core oligosaccharide lipid A transport via ABC system (periplasm)
   ATP [cytosol] + Core oligosaccharide lipid A [cytosol] + H2O [cytosol] -> ADP [cytosol] + Core oligosaccharide lipid A [extracellular space] + H+ [cytosol] + Phosphate [cytosol]
   Genes: A8A55_2080-t41_1-p1 or A8A55_3159-t41_1-p1

56. Fatty-acid-CoA ligase (octadecanoate transport via vectoral Co-A coupling)
   ATP [cytosol] + CoA [cytosol] + H+ [extracellular space] + Octadecanoate (n-C18:0) [extracellular space] -> AMP [cytosol] + H+ [cytosol] + Diphosphate [cytosol] + Stearoyl-CoA (n-C18:0CoA) [cytosol]
   Genes: A8A55_0094-t41_1-p1

57. Sn-glycerol-3-phosphoethanolamine transport via ABC system (periplasm)
   ATP [cytosol] + Sn-Glycero-3-phospho-1-inositol [extracellular space] + H2O [cytosol] -> ADP [cytosol] + Sn-Glycero-3-phospho-1-inositol [cytosol] + H+ [cytosol] + Phosphate [cytosol]
   Genes: A8A55_0264-t41_1-p1

58. Sn-glycerol-3-phosphoserine transport via ABC system (periplasm)
   ATP [cytosol] + Glycerophosphoserine [extracellular space] + H2O [cytosol] -> ADP [cytosol] + Glycerophosphoserine [cytosol] + H+ [cytosol] + Phosphate [cytosol]
   Genes: A8A55_0264-t41_1-p1

59. g3ps_t
   Glycerophosphoserine [extracellular space] <-> Glycerophosphoserine [cytosol]

60. Iron (III) transport via ABC system (GTP) (periplasm)
   Iron (Fe3+) [extracellular space] + GTP [cytosol] + H2O [cytosol] -> Iron (Fe3+) [cytosol] + GDP [cytosol] + H+ [cytosol] + Phosphate [cytosol]
   Genes: A8A55_1127-t41_1-p1

61. Fatty-acid-CoA ligase (dodecanoate transport via vectoral Co-A coupling)
   ATP [cytosol] + CoA [cytosol] + Dodecanoate (n-C12:0) [extracellular space] + H+ [extracellular space] -> AMP [cytosol] + Dodecanoyl-CoA (n-C12:0CoA) [cytosol] + H+ [cytosol] + Diphosphate [cytosol]
   Genes: A8A55_0094-t41_1-p1

62. Phosphatidate transport via ABC system (n-C14:1, periplasm)
   ATP [cytosol] + H2O [cytosol] + 1,2-ditetradec-7-enoyl-sn-glycerol 3-phosphate [cytosol] -> ADP [cytosol] + H+ [cytosol] + 1,2-ditetradec-7-enoyl-sn-glycerol 3-phosphate [extracellular space] + Phosphate [cytosol]
   Genes: A8A55_0870-t41_1-p1 or A8A55_2080-t41_1-p1 or A8A55_3159-t41_1-p1

63. Fatty-acid-CoA ligase (octanoate transport via vectoral Co-A coupling)
   ATP [cytosol] + CoA [cytosol] + H+ [extracellular space] + Octanoate (n-C8:0) [extracellular space] -> AMP [cytosol] + H+ [cytosol] + Octanoyl-CoA (n-C8:0CoA) [cytosol] + Diphosphate [cytosol]
   Genes: A8A55_0094-t41_1-p1

64. Geobacter metallireucens modelified lipid A transport via ABC system (periplasm)
   ATP [cytosol] + H2O [cytosol] + Heptosyl-glucosyl-heptosyl-heptosyl-kdo2-lipidA [cytosol] -> ADP [cytosol] + H+ [cytosol] + Heptosyl-glucosyl-heptosyl-heptosyl-kdo2-lipidA [extracellular space] + Phosphate [cytosol]
   Genes: A8A55_0870-t41_1-p1

65. Geobacter metallireucens modelified lipid A transport via ABC system (periplasm)
   ATP [cytosol] + H2O [cytosol] + Heptosyl-glucosyl-heptosyl-heptosyl-kdo2-lipidA (glucosediamine) [cytosol] -> ADP [cytosol] + H+ [cytosol] + Heptosyl-glucosyl-heptosyl-heptosyl-kdo2-lipidA (glucosediamine) [extracellular space] + Phosphate [cytosol]
   Genes: A8A55_0870-t41_1-p1

66. Phosphatidate transport via ABC system (n-C14:0, periplasm)
   ATP [cytosol] + H2O [cytosol] + 1,2-ditetradecanoyl-sn-glycerol 3-phosphate [cytosol] -> ADP [cytosol] + H+ [cytosol] + 1,2-ditetradecanoyl-sn-glycerol 3-phosphate [extracellular space] + Phosphate [cytosol]
   Genes: A8A55_0870-t41_1-p1 or A8A55_2080-t41_1-p1 or A8A55_3159-t41_1-p1

67. Phosphatidate transport via ABC system (n-C16:0, periplasm)
   ATP [cytosol] + H2O [cytosol] + 1,2-dihexadecanoyl-sn-glycerol 3-phosphate [cytosol] -> ADP [cytosol] + H+ [cytosol] + 1,2-dihexadecanoyl-sn-glycerol 3-phosphate [extracellular space] + Phosphate [cytosol]
   Genes: A8A55_0870-t41_1-p1 or A8A55_2080-t41_1-p1 or A8A55_3159-t41_1-p1

68. Phosphatidylethanolamine transport via ABC system (n-C14:0, periplasm)
   ATP [cytosol] + H2O [cytosol] + Phosphatidylethanolamine (ditetradecanoyl, n-C14:0) [cytosol] -> ADP [cytosol] + H+ [cytosol] + Phosphatidylethanolamine (ditetradecanoyl, n-C14:0) [extracellular space] + Phosphate [cytosol]
   Genes: A8A55_0870-t41_1-p1 or A8A55_2080-t41_1-p1 or A8A55_3159-t41_1-p1

69. Phosphatidylethanolamine transport via ABC system (n-C16:0, periplasm)
   ATP [cytosol] + H2O [cytosol] + Phosphatidylethanolamine (dihexadecanoyl, n-C16:0) [cytosol] -> ADP [cytosol] + H+ [cytosol] + Phosphatidylethanolamine (dihexadecanoyl, n-C16:0) [extracellular space] + Phosphate [cytosol]
   Genes: A8A55_0870-t41_1-p1 or A8A55_2080-t41_1-p1 or A8A55_3159-t41_1-p1

70. Phosphatidylethanolamine transport via ABC system (n-C16:1, periplasm)
   ATP [cytosol] + H2O [cytosol] + Phosphatidylethanolamine (dihexadec-9enoyl, n-C16:1) [cytosol] -> ADP [cytosol] + H+ [cytosol] + Phosphatidylethanolamine (dihexadec-9enoyl, n-C16:1) [extracellular space] + Phosphate [cytosol]
   Genes: A8A55_0870-t41_1-p1 or A8A55_2080-t41_1-p1 or A8A55_3159-t41_1-p1

71. Phosphatidylglycerol transport via ABC system (n-C16:0, periplasm)
   ATP [cytosol] + H2O [cytosol] + Phosphatidylglycerol (dihexadecanoyl, n-C16:0) [cytosol] -> ADP [cytosol] + H+ [cytosol] + Phosphatidylglycerol (dihexadecanoyl, n-C16:0) [extracellular space] + Phosphate [cytosol]
   Genes: A8A55_0870-t41_1-p1 or A8A55_2080-t41_1-p1 or A8A55_3159-t41_1-p1

72. Phosphatidylglycerol transport via ABC system (n-C12:0, periplasm)
   ATP [cytosol] + H2O [cytosol] + Phosphatidylglycerol (didodecanoyl, n-C12:0) [cytosol] -> ADP [cytosol] + H+ [cytosol] + Phosphatidylglycerol (didodecanoyl, n-C12:0) [extracellular space] + Phosphate [cytosol]
   Genes: A8A55_0870-t41_1-p1 or A8A55_2080-t41_1-p1 or A8A55_3159-t41_1-p1

73. Phosphatidylglycerophosphate transport via ABC system (n-C12:0, periplasm)
   ATP [cytosol] + H2O [cytosol] + Phosphatidylglycerophosphate (didodecanoyl, n-C12:0) [cytosol] -> ADP [cytosol] + H+ [cytosol] + Phosphatidylglycerophosphate (didodecanoyl, n-C12:0) [extracellular space] + Phosphate [cytosol]
   Genes: A8A55_0870-t41_1-p1 or A8A55_2080-t41_1-p1 or A8A55_3159-t41_1-p1

74. Phosphatidylglycerol transport via ABC system (n-C14:0, periplasm)
   ATP [cytosol] + H2O [cytosol] + Phosphatidylglycerol (ditetradecanoyl, n-C14:0) [cytosol] -> ADP [cytosol] + H+ [cytosol] + Phosphatidylglycerol (ditetradecanoyl, n-C14:0) [extracellular space] + Phosphate [cytosol]
   Genes: A8A55_0870-t41_1-p1 or A8A55_2080-t41_1-p1 or A8A55_3159-t41_1-p1

75. Phosphatidylglycerophosphate transport via ABC system (n-C14:1, periplasm)
   ATP [cytosol] + H2O [cytosol] + Phosphatidylglycerophosphate (ditetradec-7-enoyl, n-C14:1) [cytosol] -> ADP [cytosol] + H+ [cytosol] + Phosphatidylglycerophosphate (ditetradec-7-enoyl, n-C14:1) [extracellular space] + Phosphate [cytosol]
   Genes: A8A55_0870-t41_1-p1 or A8A55_2080-t41_1-p1 or A8A55_3159-t41_1-p1

76. Phosphatidylglycerol transport via ABC system (n-C18:1, periplasm)
   ATP [cytosol] + H2O [cytosol] + Phosphatidylglycerol (dioctadec-11-enoyl, n-C18:1) [cytosol] -> ADP [cytosol] + H+ [cytosol] + Phosphatidylglycerol (dioctadec-11-enoyl, n-C18:1) [extracellular space] + Phosphate [cytosol]
   Genes: A8A55_0870-t41_1-p1 or A8A55_2080-t41_1-p1 or A8A55_3159-t41_1-p1

77. Phosphatidylglycerophosphate transport via ABC system (n-C16:1, periplasm)
   ATP [cytosol] + H2O [cytosol] + Phosphatidylglycerophosphate (dihexadec-9-enoyl, n-C16:1) [cytosol] -> ADP [cytosol] + H+ [cytosol] + Phosphatidylglycerophosphate (dihexadec-9-enoyl, n-C16:1) [extracellular space] + Phosphate [cytosol]
   Genes: A8A55_0870-t41_1-p1 or A8A55_2080-t41_1-p1 or A8A55_3159-t41_1-p1

78. Sn-glycerol-3-phosphoethanolamine transport via ABC system (periplasm)
   ATP [cytosol] + Sn-Glycero-3-phosphoethanolamine [extracellular space] + H2O [cytosol] -> ADP [cytosol] + Sn-Glycero-3-phosphoethanolamine [cytosol] + H+ [cytosol] + Phosphate [cytosol]
   Genes: A8A55_0264-t41_1-p1

79. Phosphatidylglycerophosphate transport via ABC system (n-C18:0, periplasm)
   ATP [cytosol] + H2O [cytosol] + Phosphatidylglycerophosphate (dioctadecanoyl, n-C18:0) [cytosol] -> ADP [cytosol] + H+ [cytosol] + Phosphatidylglycerophosphate (dioctadecanoyl, n-C18:0) [extracellular space] + Phosphate [cytosol]
   Genes: A8A55_0870-t41_1-p1 or A8A55_2080-t41_1-p1 or A8A55_3159-t41_1-p1

80. KDO(2)-lipid IV A transport via ABC system (periplasm)
   ATP [cytosol] + H2O [cytosol] + KDO(2)-lipid IV(A) [cytosol] -> ADP [cytosol] + H+ [cytosol] + KDO(2)-lipid IV(A) [extracellular space] + Phosphate [cytosol]
   Genes: A8A55_0870-t41_1-p1 or A8A55_2080-t41_1-p1 or A8A55_3159-t41_1-p1

81. Phosphatidate transport via ABC system (n-C16:1, periplasm)
   ATP [cytosol] + H2O [cytosol] + 1,2-dihexadec-9-enoyl-sn-glycerol 3-phosphate [cytosol] -> ADP [cytosol] + H+ [cytosol] + 1,2-dihexadec-9-enoyl-sn-glycerol 3-phosphate [extracellular space] + Phosphate [cytosol]
   Genes: A8A55_0870-t41_1-p1 or A8A55_2080-t41_1-p1 or A8A55_3159-t41_1-p1

82. Fatty-acid-CoA ligase (tetradecanoate transport via vectoral Co-A coupling)
   ATP [cytosol] + CoA [cytosol] + H+ [extracellular space] + Tetradecanoate (n-C14:0) [extracellular space] -> AMP [cytosol] + H+ [cytosol] + Diphosphate [cytosol] + Tetradecanoyl-CoA (n-C14:0CoA) [cytosol]
   Genes: A8A55_0094-t41_1-p1

83. Phosphatidylethanolamine transport via ABC system (n-C14:1, periplasm)
   ATP [cytosol] + H2O [cytosol] + Phosphatidylethanolamine (ditetradec-7-enoyl, n-C14:1) [cytosol] -> ADP [cytosol] + H+ [cytosol] + Phosphatidylethanolamine (ditetradec-7-enoyl, n-C14:1) [extracellular space] + Phosphate [cytosol]
   Genes: A8A55_0870-t41_1-p1 or A8A55_2080-t41_1-p1 or A8A55_3159-t41_1-p1

84. Fatty-acid-CoA ligase (tetradecenoate transport via vectoral Co-A coupling)
   ATP [cytosol] + CoA [cytosol] + H+ [extracellular space] + Tetradecenoate (n-C14:1) [extracellular space] -> AMP [cytosol] + H+ [cytosol] + Diphosphate [cytosol] + Tetradecenoyl-CoA (n-C14:1CoA) [cytosol]
   Genes: A8A55_0094-t41_1-p1

85. Fatty-acid-CoA ligase (hexadecanoate transport via vectoral Co-A coupling)
   ATP [cytosol] + CoA [cytosol] + H+ [extracellular space] + Hexadecanoate (n-C16:0) [extracellular space] -> AMP [cytosol] + H+ [cytosol] + Palmitoyl-CoA (n-C16:0CoA) [cytosol] + Diphosphate [cytosol]
   Genes: A8A55_0094-t41_1-p1

86. Fatty-acid-CoA ligase (octadecenoate transport via vectoral Co-A coupling)
   ATP [cytosol] + CoA [cytosol] + H+ [extracellular space] + Octadecenoate (n-C18:1) [extracellular space] -> AMP [cytosol] + H+ [cytosol] + Octadecenoyl-CoA (n-C18:1CoA) [cytosol] + Diphosphate [cytosol]
   Genes: A8A55_0094-t41_1-p1

87. Phosphatidylglycerol transport via ABC system (n-C16:1, periplasm)
   ATP [cytosol] + H2O [cytosol] + Phosphatidylglycerol (dihexadec-9-enoyl, n-C16:1) [cytosol] -> ADP [cytosol] + H+ [cytosol] + Phosphatidylglycerol (dihexadec-9-enoyl, n-C16:1) [extracellular space] + Phosphate [cytosol]
   Genes: A8A55_0870-t41_1-p1 or A8A55_2080-t41_1-p1 or A8A55_3159-t41_1-p1

88. Fatty-acid-CoA ligase (hexanoate transport via vectoral Co-A coupling)
   ATP [cytosol] + CoA [cytosol] + H+ [extracellular space] + Hexanoate (n-C6:0) [extracellular space] -> AMP [cytosol] + H+ [cytosol] + Hexanoyl-CoA (n-C6:0CoA) [cytosol] + Diphosphate [cytosol]
   Genes: A8A55_0094-t41_1-p1

89. Phosphatidylglycerophosphate transport via ABC system (n-C16:0, periplasm)
   ATP [cytosol] + H2O [cytosol] + Phosphatidylglycerophosphate (dihexadecanoyl, n-C16:0) [cytosol] -> ADP [cytosol] + H+ [cytosol] + Phosphatidylglycerophosphate (dihexadecanoyl, n-C16:0) [extracellular space] + Phosphate [cytosol]
   Genes: A8A55_0870-t41_1-p1 or A8A55_2080-t41_1-p1 or A8A55_3159-t41_1-p1

90. Phosphatidylglycerophosphate transport via ABC system (n-C18:1, periplasm)
   ATP [cytosol] + H2O [cytosol] + Phosphatidylglycerophosphate (dioctadec-11-enoyl, n-C18:1) [cytosol] -> ADP [cytosol] + H+ [cytosol] + Phosphatidylglycerophosphate (dioctadec-11-enoyl, n-C18:1) [extracellular space] + Phosphate [cytosol]
   Genes: A8A55_0870-t41_1-p1 or A8A55_2080-t41_1-p1 or A8A55_3159-t41_1-p1

91. Sn-glycerol-3-phosphocholine transport via ABC system (periplasm)
   ATP [cytosol] + Sn-Glycero-3-phosphocholine [extracellular space] + H2O [cytosol] -> ADP [cytosol] + Sn-Glycero-3-phosphocholine [cytosol] + H+ [cytosol] + Phosphate [cytosol]
   Genes: A8A55_0264-t41_1-p1

92. Sn-glycerol-3-phosphoglycerol transport via ABC system (periplasm)
   ATP [cytosol] + Glycerophosphoglycerol [extracellular space] + H2O [cytosol] -> ADP [cytosol] + Glycerophosphoglycerol [cytosol] + H+ [cytosol] + Phosphate [cytosol]
   Genes: A8A55_0264-t41_1-p1

93. 1,4-alpha-D-glucan transport via ABC system (periplasm)
   1,4-alpha-D-glucan [extracellular space] + ATP [cytosol] + H2O [cytosol] -> 1,4-alpha-D-glucan [cytosol] + ADP [cytosol] + H+ [cytosol] + Phosphate [cytosol]
   Genes: A8A55_0071-t41_1-p1

94. Phosphatidate transport via ABC system (n-C12:0, periplasm)
   ATP [cytosol] + H2O [cytosol] + 1,2-didodecanoyl-sn-glycerol 3-phosphate [cytosol] -> ADP [cytosol] + H+ [cytosol] + 1,2-didodecanoyl-sn-glycerol 3-phosphate [extracellular space] + Phosphate [cytosol]
   Genes: A8A55_0870-t41_1-p1 or A8A55_2080-t41_1-p1 or A8A55_3159-t41_1-p1

95. Phosphatidate transport via ABC system (n-C18:0, periplasm)
   ATP [cytosol] + H2O [cytosol] + 1,2-dioctadecanoyl-sn-glycerol 3-phosphate [cytosol] -> ADP [cytosol] + H+ [cytosol] + 1,2-dioctadecanoyl-sn-glycerol 3-phosphate [extracellular space] + Phosphate [cytosol]
   Genes: A8A55_0870-t41_1-p1 or A8A55_2080-t41_1-p1 or A8A55_3159-t41_1-p1

96. Phosphatidate transport via ABC system (n-C18:1, periplasm)
   ATP [cytosol] + H2O [cytosol] + 1,2-dioctadec-11-enoyl-sn-glycerol 3-phosphate [cytosol] -> ADP [cytosol] + H+ [cytosol] + 1,2-dioctadec-11-enoyl-sn-glycerol 3-phosphate [extracellular space] + Phosphate [cytosol]
   Genes: A8A55_0870-t41_1-p1 or A8A55_2080-t41_1-p1 or A8A55_3159-t41_1-p1

97. Phosphatidylethanolamine transport via ABC system (n-C12:0, periplasm)
   ATP [cytosol] + H2O [cytosol] + Phosphatidylethanolamine (didodecanoyl, n-C12:0) [cytosol] -> ADP [cytosol] + H+ [cytosol] + Phosphatidylethanolamine (didodecanoyl, n-C12:0) [extracellular space] + Phosphate [cytosol]
   Genes: A8A55_0870-t41_1-p1 or A8A55_2080-t41_1-p1 or A8A55_3159-t41_1-p1

98. Phosphatidylethanolamine transport via ABC system (n-C18:0, periplasm)
   ATP [cytosol] + H2O [cytosol] + Phosphatidylethanolamine (dioctadecanoyl, n-C18:0) [cytosol] -> ADP [cytosol] + H+ [cytosol] + Phosphatidylethanolamine (dioctadecanoyl, n-C18:0) [extracellular space] + Phosphate [cytosol]
   Genes: A8A55_0870-t41_1-p1 or A8A55_2080-t41_1-p1 or A8A55_3159-t41_1-p1

99. Phosphatidylethanolamine transport via ABC system (n-C18:1, periplasm)
   ATP [cytosol] + H2O [cytosol] + Phosphatidylethanolamine (dioctadec-11-enoyl, n-C18:1) [cytosol] -> ADP [cytosol] + H+ [cytosol] + Phosphatidylethanolamine (dioctadec-11-enoyl, n-C18:1) [extracellular space] + Phosphate [cytosol]
   Genes: A8A55_0870-t41_1-p1 or A8A55_2080-t41_1-p1 or A8A55_3159-t41_1-p1

100. Protein_t
   protein [cytosol] -> protein [extracellular]

101. Magnesium transport in/out via permease (no H+)
   Magnesium [cytosol] -> Magnesium [extracellular space]
   Genes: A8A55_2185-t41_1-p1
   Rhea 29830, 29828; MetaNetX MNXR101507

102. Magnesium transport via ABC system, EC 3.6.3.2
   ATP [cytosol] + H2O [cytosol] + Magnesium [extracellular space] -> ADP [cytosol] + H+ [cytosol] + Magnesium [cytosol] + Phosphate [cytosol]
   Genes: A8A55_1589-t41_1-p1
   Rhea 10261, 10263; MetaNetX MNXR101505

Subsystem: Transport